Glycine, serine and threonine metabolism in an organism or community that the file does not name
Subsystem of SRR9220080.asm1 (Gibbons-Lab/2021_microbiome_course_data), a genome-scale metabolic model of an organism or community that the file does not name. It holds 8 reactions and 6 genes.
The model file names no subsystems; reactions are grouped by the subsystem or pathway that their identifiers have in BiGG, VMH, KEGG or MetaCyc, so a group may be only a fragment of its pathway.

- Glycine + H+ + Succinyl-CoA <-> 5-Amino-4-oxopentanoate + CO2 + CoA in the cytosol. ALAS, no gene assigned.
- Choline + NADP+ -> Betaine aldehyde + H+ + NADPH in the cytosol. CHOLD3, encoded by k141_80_123 or k141_80_35.
- Betaine aldehyde + H2O + NAD+ -> Glycine betaine + 2 H+ + NADH in the cytosol. Betaine-aldehyde dehydrogenase (EC 1.2.1.8), no gene assigned.
- Glycine + H+ + Lipoylprotein S2X -> S Aminomethyldihydrolipoylprotein CH6NS2X + CO2 in the cytosol. Glycine-cleavage complex (EC 1.4.4.2), encoded by k141_52_45.
- 2-Oxobutanoate + CoA + NAD+ -> CO2 + NADH + Propanoyl-CoA in the cytosol. 2-Oxobutanoate dehydrogenase, cytosolic, encoded by k141_16_533.
- L-Serine -> 2-aminoprop-2-enoate + H2O + H+ in the cytosol. SERDA, encoded by k141_16_209.
- 2-aminoprop-2-enoate + H2O + H+ -> Ammonium + Pyruvate in the cytosol. APDH, no gene assigned.
- L-Serine -> H+ + Ammonia + Pyruvate in the cytosol. L-serine ammonia-lyase (EC 4.3.1.15, 4.3.1.17, 4.3.1.19), encoded by k141_49_4.

Genes: k141_80_123, k141_80_35, k141_52_45, k141_16_533, k141_16_209, k141_49_4